# 2-Oxocarboxylic acid metabolism - Cupriavidus sp. ISTL7
KEGG pathway cupr01210
Organism: Cupriavidus sp. ISTL7 (Prokaryotes > Bacteria > Betaproteobacteria > Cupriavidus)
Projected from a reference pathway through KEGG orthologs, so not all of it need apply to this organism.
Only part of this genome's gene assignments is listed here.
Class: Pathway map

[Valine/isoleucine biosynthesis, pyruvate => valine / 2-oxobutanoate => isoleucine (module M00019, complete in this genome)]
Step 1: Pyruvate => (S)-2-Acetolactate. (S)-2-Acetolactate + CO2 <=> 2 Pyruvate (R00226, EC 2.2.1.6). Catalysed by acetolactate synthase I/II/III large subunit: IC580_04410; acetolactate synthase I/III small subunit: ilvN (IC580_04415).
Step 2: (S)-2-Acetolactate <=> 3-Hydroxy-3-methyl-2-oxobutanoic acid (R05071, EC 1.1.1.86). Catalysed by ketol-acid reductoisomerase: ilvC (IC580_04420).
Step 3: 3-Hydroxy-3-methyl-2-oxobutanoic acid => (R)-2,3-Dihydroxy-3-methylbutanoate. (R)-2,3-Dihydroxy-3-methylbutanoate + NADP+ <=> 3-Hydroxy-3-methyl-2-oxobutanoic acid + NADPH + H+ (R04440, EC 1.1.1.86). Catalysed by ketol-acid reductoisomerase: ilvC.
- Alternative to steps 2-3: (S)-2-Acetolactate => (R)-2,3-Dihydroxy-3-methylbutanoate. (R)-2,3-Dihydroxy-3-methylbutanoate + NADP+ <=> (S)-2-Acetolactate + NADPH + H+ (R04439, EC 1.1.1.86). Catalysed by ketol-acid reductoisomerase: ilvC.
Step 4: (R)-2,3-Dihydroxy-3-methylbutanoate => 3-Methyl-2-oxobutanoic acid. (R)-2,3-Dihydroxy-3-methylbutanoate <=> 3-Methyl-2-oxobutanoic acid + H2O (R04441, EC 4.2.1.9). Catalysed by dihydroxy-acid dehydratase: ilvD (IC580_02270), ilvD (IC580_02275).
Step 5: 3-Methyl-2-oxobutanoic acid <=> L-Valine. Reaction R01214.
Step 6: New starting compound: 2-Oxobutanoate => (S)-2-Aceto-2-hydroxybutanoate. Pyruvate + 2-Oxobutanoate <=> (S)-2-Aceto-2-hydroxybutanoate + CO2 (R08648, EC 2.2.1.6). Catalysed by acetolactate synthase I/II/III large subunit: IC580_04410; acetolactate synthase I/III small subunit: ilvN.
Step 7: (S)-2-Aceto-2-hydroxybutanoate <=> (R)-3-Hydroxy-3-methyl-2-oxopentanoate (R05069, EC 1.1.1.86). Catalysed by ketol-acid reductoisomerase: ilvC.
Step 8: (R)-3-Hydroxy-3-methyl-2-oxopentanoate => (R)-2,3-Dihydroxy-3-methylpentanoate. (R)-2,3-Dihydroxy-3-methylpentanoate + NADP+ <=> (R)-3-Hydroxy-3-methyl-2-oxopentanoate + NADPH + H+ (R05068, EC 1.1.1.86). Catalysed by ketol-acid reductoisomerase: ilvC.
Step 9: (R)-2,3-Dihydroxy-3-methylpentanoate => (S)-3-Methyl-2-oxopentanoic acid. (R)-2,3-Dihydroxy-3-methylpentanoate <=> (S)-3-Methyl-2-oxopentanoic acid + H2O (R05070, EC 4.2.1.9). Catalysed by dihydroxy-acid dehydratase: ilvD.
Step 10: (S)-3-Methyl-2-oxopentanoic acid <=> L-Isoleucine. Reaction R02199.

[Ornithine biosynthesis, glutamate => ornithine (module M00028, complete in this genome)]
Step 1: L-Glutamate => N-Acetyl-L-glutamate. Acetyl-CoA + L-Glutamate <=> CoA + N-Acetyl-L-glutamate (R00259, EC 2.3.1.1). Catalysed by amino-acid N-acetyltransferase: argA (IC580_08770).
Step 2: N-Acetyl-L-glutamate => N-Acetyl-L-glutamate 5-phosphate. ATP + N-Acetyl-L-glutamate <=> ADP + N-Acetyl-L-glutamate 5-phosphate (R02649, EC 2.7.2.8). Catalysed by acetylglutamate kinase: argB (IC580_00680).
Step 3: N-Acetyl-L-glutamate 5-phosphate => N-Acetyl-L-glutamate 5-semialdehyde. Reaction R03443.
Step 4: N-Acetyl-L-glutamate 5-semialdehyde => N-Acetylornithine. N-Acetylornithine + 2-Oxoglutarate <=> N-Acetyl-L-glutamate 5-semialdehyde + L-Glutamate (R02283, EC 2.6.1.11). Catalysed by acetylornithine/N-succinyldiaminopimelate aminotransferase: IC580_11610.
Step 5: N-Acetylornithine => L-Ornithine. N-Acetylornithine + H2O <=> Acetate + L-Ornithine (R00669, EC 3.5.1.16). Catalysed by acetylornithine deacetylase: argE (IC580_08130).

[Leucine biosynthesis, 2-oxoisovalerate => 2-oxoisocaproate (module M00432, complete in this genome)]
Step 1: 3-Methyl-2-oxobutanoic acid + Acetyl-CoA => alpha-Isopropylmalate. Reaction R01213.
Step 2: alpha-Isopropylmalate => (2R,3S)-3-Isopropylmalate. alpha-Isopropylmalate <=> 2-Isopropylmaleate + H2O (R03968, EC 4.2.1.33). Catalysed by 3-isopropylmalate/(R)-2-methylmalate dehydratase small subunit: leuD (IC580_09930). Then: (2R,3S)-3-Isopropylmalate <=> 2-Isopropylmaleate + H2O (R04001, EC 4.2.1.33). Catalysed by 3-isopropylmalate/(R)-2-methylmalate dehydratase small subunit: leuD.
Step 3: (2R,3S)-3-Isopropylmalate => 4-Methyl-2-oxopentanoate. (2R,3S)-3-Isopropylmalate + NAD+ <=> (2S)-2-Isopropyl-3-oxosuccinate + NADH + H+ (R04426, EC 1.1.1.85). Catalysed by 3-isopropylmalate dehydrogenase: leuB (IC580_09925). Then: 4-Methyl-2-oxopentanoate + CO2 <=> (2S)-2-Isopropyl-3-oxosuccinate (R01652). Non-enzymatic.

[Citrate cycle, first carbon oxidation, oxaloacetate => 2-oxoglutarate (module M00010, partly present)]
Step 1: Oxaloacetate + Acetyl-CoA => Citrate. Citrate + CoA <=> Acetyl-CoA + H2O + Oxaloacetate (R00351, EC 2.3.3.5). Catalysed by 2-methylcitrate synthase: prpC (IC580_06470).
Step 2: Citrate => Isocitrate. Reaction R01325 then R01900 or R01324.
Step 3: Isocitrate => 2-Oxoglutarate. Isocitrate + NADP+ <=> Oxalosuccinate + NADPH + H+ (R01899, EC 1.1.1.42). Catalysed by isocitrate dehydrogenase: icd (IC580_11765). Then: Oxalosuccinate <=> 2-Oxoglutarate + CO2 (R00268, EC 1.1.1.42). Catalysed by isocitrate dehydrogenase: icd. Alternatively: Isocitrate + NADP+ <=> 2-Oxoglutarate + CO2 + NADPH + H+ (R00267, EC 1.1.1.42). Catalysed by isocitrate dehydrogenase: icd.

[Further reactions]
- (R)-2-Methylmalate => 2-Methylmaleate. (R)-2-Methylmalate <=> 2-Methylmaleate + H2O (R03896, EC 4.2.1.35). Catalysed by 3-isopropylmalate/(R)-2-methylmalate dehydratase small subunit: leuD.
- 2-Methylmaleate => D-erythro-3-Methylmalate. 2-Methylmaleate + H2O <=> D-erythro-3-Methylmalate (R03898, EC 4.2.1.35). Catalysed by 3-isopropylmalate/(R)-2-methylmalate dehydratase small subunit: leuD.
- D-erythro-3-Methylmalate => 2-Oxobutanoate. 2-Oxobutanoate + CO2 + NADH + H+ <=> D-erythro-3-Methylmalate + NAD+ (R00994, EC 1.1.1.85). Catalysed by 3-isopropylmalate dehydrogenase: leuB.
- 4-Phospho-L-aspartate => L-Aspartate 4-semialdehyde. L-Aspartate 4-semialdehyde + Orthophosphate + NADP+ <=> 4-Phospho-L-aspartate + NADPH + H+ (R02291, EC 1.2.1.11). Catalysed by aspartate-semialdehyde dehydrogenase: asd (IC580_09920).
- Pyruvate => Acetyl-CoA. Pyruvate + CoA + NAD+ <=> Acetyl-CoA + CO2 + NADH + H+ (R00209, EC 1.2.1.104). Catalysed by pyruvate dehydrogenase E1 component: aceE (IC580_08415).
- alpha-Isopropylmalate => (2R,3S)-3-Isopropylmalate. (2R,3S)-3-Isopropylmalate <=> alpha-Isopropylmalate (R10170, EC 4.2.1.33). Catalysed by 3-isopropylmalate/(R)-2-methylmalate dehydratase small subunit: leuD.
- (2R,3S)-3-Isopropylmalate => 4-Methyl-2-oxopentanoate. (2R,3S)-3-Isopropylmalate + NAD+ <=> 4-Methyl-2-oxopentanoate + CO2 + NADH + H+ (R10052, EC 1.1.1.85). Catalysed by 3-isopropylmalate dehydrogenase: leuB.

[Modules complete in this genome]
- Valine/isoleucine biosynthesis, pyruvate => valine / 2-oxobutanoate => isoleucine (M00019)
- Ornithine biosynthesis, glutamate => ornithine (M00028)
- Leucine biosynthesis, 2-oxoisovalerate => 2-oxoisocaproate (M00432)
